Cholesterol metabolism in Escherichia coli O104 H4 str C227 11
Subsystem of AGORA2 Escherichia coli O104 H4 str C227 11, a genome-scale metabolic model of Escherichia coli O104 H4 str C227 11, version 2.01. It holds 4 reactions and 4 genes.

- Dimethylallyl diphosphate + Isopentenyl diphosphate => Geranyl diphosphate + Diphosphate in the cytosol. Dimethylallyltranstransferase (EC 2.5.1.1), encoded by unknown genes and C22711_RS15880 and (C22711_RS25235 or WP_000347235.1).
- Geranyl diphosphate + Isopentenyl diphosphate => Farnesyl diphosphate + Diphosphate in the cytosol. Geranyltranstransferase (EC 2.5.1.10), encoded by (C22711_RS15880 and unknown genes and (WP_000347235.1 or C22711_RS25235)) or (C22711_RS25235 or WP_000347235.1).
- Farnesyl diphosphate + Isopentenyl diphosphate => 2-trans,6-trans,10-trans-geranylgeranyl diphosphate(3-) + Diphosphate in the cytosol. Farnesyltranstransferase (EC 2.5.1.29), encoded by C22711_RS15880.
- Farnesyl diphosphate + Isopentenyl diphosphate => Diphosphate + trans,trans,cis-Geranylgeranyl diphosphate in the cytosol. Farnesyltranstransferase (Trans, Trans, Cis-Geranylgeranyl Diphosphate-Generating) (EC 2.5.1.-), encoded by C22711_RS06575.